One subsystem of 729.347 (emmamglass/Bacterial_Pathogens_GENRE_Database), a genome-scale metabolic model of Parahaemophilus parainfluenzae: 43 reactions and 13 genes.
The model file names no subsystems; reactions are grouped by the subsystem or pathway that their identifiers have in BiGG, VMH, KEGG or MetaCyc, so a group may be only a fragment of its pathway.
The model names genes by KEGG entries, such as bgm:CAL15_20670. These are probably homologs, not this organism's own genes.

1. Acyl-Coenzyme A Ligase, EC 6.2.1.3
   Palmitate + ATP + CoA → Palmitoyl-CoA + PPi + AMP + H+  (cytosol)
   Genes: bgm:CAL15_20670 or hpr:PARA_17270 or hpr:PARA_00020

2. ACCOACr, EC 6.4.1.2
   ATP + Acetyl-CoA + H2CO3 → Malonyl-CoA + ADP + Phosphate + H+  (cytosol)
   Genes: hpr:PARA_08880 or hpr:PARA_10620 or hpr:PARA_18530 or hpit:NCTC13334_00886

3. FabD, EC 2.3.1.39, 2.3.1.85, 2.3.1.86
   H+ + Malonyl-CoA + ACP ⇌ CoA + Malonyl-acyl-carrierprotein-  (cytosol)
   Genes: hpr:PARA_02470

4. 3-oxo-hexanoyl-[acyl-carrier protein] synthase, EC 2.3.1.179, 2.3.1.180, 2.3.1.41
   Butyryl-ACP + Malonyl-acyl-carrierprotein- ⇌ CO2 + 3-Oxohexanoyl-[acp] + ACP  (cytosol)
   Genes: hpr:PARA_14590

5. 3-Hydroxyhexanoyl-[Acyl-Carrier Protein] Reductase, EC 1.1.1.100, 2.3.1.85, 2.3.1.86
   NADP + D-3-Hydroxyhexanoyl-[acp] ⇌ NADPH + 3-Oxohexanoyl-[acp]  (cytosol)
   Genes: hpr:PARA_02460

6. 3-oxoacyl-[acyl-carrier-protein] synthase, EC 2.3.1.179, 2.3.1.180, 2.3.1.41
   Myristoyl-ACP + Malonyl-acyl-carrierprotein- ⇌ 3-oxohexadecanoyl-acp + CO2 + ACP  (cytosol)
   Genes: hpr:PARA_14590

7. (3R)-3-Hydroxypalmitoyl-[acyl-carrier-protein]:NADP+ oxidoreductase, EC 1.1.1.100, 2.3.1.85, 2.3.1.86
   NADP + 2 H+ + R-3-hydroxypalmitoyl-acyl-carrierprotein- ⇌ NADPH + 3-oxohexadecanoyl-acp  (cytosol)
   Genes: hpr:PARA_02460

8. 3-oxo-decanoyl-[acyl-carrier protein] synthase, EC 2.3.1.179, 2.3.1.180, 2.3.1.41
   Octanoyl-ACP + Malonyl-acyl-carrierprotein- ⇌ 3-oxodecanoyl-acp + CO2 + ACP  (cytosol)
   Genes: hpr:PARA_14590

9. (3R)-3-Hydroxydecanoyl-[acyl-carrier-protein]:NADP+ oxidoreductase, EC 1.1.1.100, 2.3.1.85, 2.3.1.86
   NADP + (R)-3-Hydroxydecanoyl-[acyl-carrier protein] ⇌ NADPH + H+ + 3-oxodecanoyl-acp  (cytosol)
   Genes: hpr:PARA_02460

10. Beta-Ketoacyl-Acp Synthetase, EC 2.3.1.179, 2.3.1.180, 2.3.1.41
   Dodecanoyl-ACP + Malonyl-acyl-carrierprotein- ⇌ 3-oxotetradecanoyl-acp + CO2 + ACP  (cytosol)
   Genes: hpr:PARA_14590

11. 3-Oxo-Meristoyl-[Acyl-Carrier Protein] Reductase, EC 1.1.1.100, 2.3.1.85, 2.3.1.86
   NADP + HMA ⇌ NADPH + 3-oxotetradecanoyl-acp  (cytosol)
   Genes: hpr:PARA_02460

12. 3-oxo-octanoyl-[acyl-carrier protein] synthase, EC 2.3.1.179, 2.3.1.180, 2.3.1.41
   Hexanoyl-ACP + H+ + Malonyl-acyl-carrierprotein- ⇌ 3-oxooctanoyl-acp + CO2 + ACP  (cytosol)
   Genes: hpr:PARA_14590

13. (3R)-3-Hydroxyoctanoyl-[acyl-carrier-protein]:NADP+ oxidoreductase, EC 1.1.1.100, 2.3.1.85, 2.3.1.86
   NADP + (R)-3-Hydroxyoctanoyl-[acyl-carrier protein] ⇌ NADPH + H+ + 3-oxooctanoyl-acp  (cytosol)
   Genes: hpr:PARA_02460

14. Acetoacetyl-[Acyl-Carrier Protein] Synthase, EC 2.3.1.179, 2.3.1.180, 2.3.1.41
   Acetyl-ACP + Malonyl-acyl-carrierprotein- ⇌ Acetoacetyl-ACP + CO2 + ACP  (cytosol)
   Genes: hpr:PARA_14590

15. (3R)-3-Hydroxybutanoyl-[acyl-carrier protein]:NADP+ oxidoreductase, EC 1.1.1.100, 2.3.1.85, 2.3.1.86
   NADP + (R)-3-Hydroxybutanoyl-[acyl-carrier protein] ⇌ NADPH + Acetoacetyl-ACP  (cytosol)
   Genes: hpr:PARA_02460

16. 3-oxo-dodecanoyl-[acyl-carrier protein] synthase, EC 2.3.1.179, 2.3.1.180, 2.3.1.41
   Decanoyl-ACP + Malonyl-acyl-carrierprotein- ⇌ 3-oxododecanoyl-acp + CO2 + ACP  (cytosol)
   Genes: hpr:PARA_14590

17. 3-Oxo-Dodecanoyl-[Acyl-Carrier Protein] Reductase, EC 1.1.1.100, 2.3.1.85, 2.3.1.86
   NADP + D-3-Hydroxydodecanoyl-[acp] ⇌ NADPH + 3-oxododecanoyl-acp  (cytosol)
   Genes: hpr:PARA_02460

18. 3-Oxoacyl-[Acyl-Carrier-Protein] Synthase Homolog, EC 2.3.1.-, 2.3.1.179, 2.3.1.41
   hexadecanoyl-acp + H+ + Malonyl-acyl-carrierprotein- ⇌ 3-Oxostearoyl-[acp] + CO2 + ACP  (cytosol)
   Genes: hpr:PARA_14590

19. 3-oxoacyl-[acyl-carrier-protein] reductase, EC 1.1.1.100
   NADPH + H+ + 3-Oxostearoyl-[acp] ⇌ NADP + 3-Hydroxystearoyl-[acp]  (cytosol)
   Genes: hpr:PARA_02460

20. 3-Hydroxyacyl-Thioester Dehydratase, EC 4.2.1.-
   3-Hydroxystearoyl-[acp] ⇌ H2O + (2E)-Octadecenoyl-[acp]  (cytosol)
   Genes: hpr:PARA_10190

21. Trans-Octadec-2-Enoyl-[Acyl-Carrier-Protein] Reductase, EC 1.3.1.-, 1.3.1.9
   Stearoyl-[acyl-carrier protein] + NAD ⇌ (2E)-Octadecenoyl-[acp] + NADH + H+  (cytosol)
   Genes: hpr:PARA_18890

22. C-acyltransferase(decarboxylating, oxoacyl- and enoyl-reducing), EC 1.3.1.9, 2.3.1.86
   NAD + Myristoyl-ACP ⇌ (2E)-Tetradecenoyl-[acp] + NADH + 2 H+  (cytosol)
   Genes: hpr:PARA_18890

23. C-acyltransferase(decarboxylating, oxoacyl- and enoyl-reducing and, EC 1.3.1.10, 2.3.1.85
   NADP + Myristoyl-ACP ⇌ NADPH + 2 H+ + (2E)-Tetradecenoyl-[acp]  (cytosol)
   Genes: hpr:PARA_18890

24. Fatty-Acid Synthase, EC 2.3.1.85, 2.3.1.86, 4.2.1.59
   HMA ⇌ H2O + (2E)-Tetradecenoyl-[acp]  (cytosol)
   Genes: hpr:PARA_10190 or hpr:PARA_16080

25. Fatty-Acid Synthase, EC 2.3.1.85, 2.3.1.86, 4.2.1.58
   (R)-3-Hydroxyoctanoyl-[acyl-carrier protein] ⇌ H2O + (2E)-Octenoyl-[acp]  (cytosol)
   Genes: hpr:PARA_10190 or hpr:PARA_16080

26. Enoyl-[Acyl-Carrier-Protein] Reductase (Nadph) (N-C8:0), EC 1.3.1.10, 1.3.1.39, 2.3.1.85
   (2E)-Octenoyl-[acp] + NADPH + H+ ⇌ NADP + Octanoyl-ACP  (cytosol)
   Genes: hpr:PARA_18890

27. Trans Oct-2-Enoyl-[Acp] Reductase, EC 1.3.1.9, 2.3.1.86
   NAD + Octanoyl-ACP ⇌ NADH + H+ + (2E)-Octenoyl-[acp]  (cytosol)
   Genes: hpr:PARA_18890

28. Fatty-Acid Synthase, EC 2.3.1.85, 2.3.1.86, 4.2.1.58
   D-3-Hydroxyhexanoyl-[acp] ⇌ H2O + (2E)-Hexenoyl-[acp]  (cytosol)
   Genes: hpr:PARA_10190 or hpr:PARA_16080

29. Enoyl-[Acyl-Carrier-Protein] Reductase (Nadph) (N-C6:0), EC 1.3.1.10, 1.3.1.39, 2.3.1.85
   (2E)-Hexenoyl-[acp] + NADPH + H+ ⇌ NADP + Hexanoyl-ACP  (cytosol)
   Genes: hpr:PARA_18890

30. Trans Hex-2-Enoyl-[Acp]-Reductase, EC 1.3.1.9, 2.3.1.86
   NAD + Hexanoyl-ACP ⇌ NADH + H+ + (2E)-Hexenoyl-[acp]  (cytosol)
   Genes: hpr:PARA_18890

31. Fatty-Acid Synthase, EC 2.3.1.85, 2.3.1.86, 4.2.1.58
   (R)-3-Hydroxydecanoyl-[acyl-carrier protein] ⇌ H2O + H+ + (2E)-Decenoyl-[acp]  (cytosol)
   Genes: hpr:PARA_10190 or hpr:PARA_16080

32. 2enoyl-acp reductase (c10:0), EC 1.3.1.9, 2.3.1.86
   NAD + Decanoyl-ACP ⇌ (2E)-Decenoyl-[acp] + NADH + 2 H+  (cytosol)
   Genes: hpr:PARA_18890

33. Enoyl-[Acyl-Carrier-Protein] Reductase (Nadph) (N-C10:0), EC 1.3.1.10, 2.3.1.85
   NADPH + 2 H+ + (2E)-Decenoyl-[acp] ⇌ NADP + Decanoyl-ACP  (cytosol)
   Genes: hpr:PARA_18890

34. decenoyl-[acyl-carrier-protein] delta2-trans-delta3-cis-isomerase, EC 5.3.3.14
   (2E)-Decenoyl-[acp] ⇌ cis-3-Decenoyl-[acyl-carrier protein]  (cytosol)
   Genes: hpr:PARA_16080

35. Crotonoyl-[Acyl-Carrier-Protein] Hydratase, EC 4.2.1.58
   (R)-3-Hydroxybutanoyl-[acyl-carrier protein] ⇌ H2O + But-2-enoyl-[acyl-carrier protein]  (cytosol)
   Genes: hpr:PARA_10190 or hpr:PARA_16080

36. 2enoyl-acp reductase (c4:0), EC 1.3.1.9, 2.3.1.86
   NAD + Butyryl-ACP ⇌ But-2-enoyl-[acyl-carrier protein] + NADH + 2 H+  (cytosol)
   Genes: hpr:PARA_18890

37. Enoyl-[Acyl-Carrier-Protein] Reductase (Nadph) (N-C4:0), EC 1.3.1.10
   NADPH + 2 H+ + But-2-enoyl-[acyl-carrier protein] ⇌ NADP + Butyryl-ACP  (cytosol)
   Genes: hpr:PARA_18890

38. Fatty-Acid Synthase, EC 2.3.1.85, 2.3.1.86, 4.2.1.58
   D-3-Hydroxydodecanoyl-[acp] ⇌ H2O + (2E)-Dodecenoyl-[acp]  (cytosol)
   Genes: hpr:PARA_10190 or hpr:PARA_16080

39. Trans Dodec-2-Enoyl-[Acp] Reductase, EC 1.3.1.9, 2.3.1.86
   NAD + Dodecanoyl-ACP ⇌ (2E)-Dodecenoyl-[acp] + NADH + 2 H+  (cytosol)
   Genes: hpr:PARA_18890

40. Enoyl-[Acyl-Carrier-Protein] Reductase (Nadph) (N-C12:0), EC 1.3.1.10, 1.3.1.39, 2.3.1.85
   NADPH + 2 H+ + (2E)-Dodecenoyl-[acp] ⇌ NADP + Dodecanoyl-ACP  (cytosol)
   Genes: hpr:PARA_18890

41. Fatty-Acid Synthase, EC 2.3.1.85, 2.3.1.86, 4.2.1.61
   R-3-hydroxypalmitoyl-acyl-carrierprotein- + 2 H+ ⇌ H2O + (2E)-Hexadecenoyl-[acp]  (cytosol)
   Genes: hpr:PARA_10190 or hpr:PARA_16080

42. Hexadecanoyl-[Acyl-Carrier Protein:Malonyl-Coa, EC 1.3.1.10, 2.3.1.85
   (2E)-Hexadecenoyl-[acp] + NADPH + H+ ⇌ NADP + hexadecanoyl-acp  (cytosol)
   Genes: hpr:PARA_18890

43. 2enoyl-acp reductase (c16:0), EC 1.3.1.9, 2.3.1.86
   NAD + hexadecanoyl-acp ⇌ NADH + H+ + (2E)-Hexadecenoyl-[acp]  (cytosol)
   Genes: hpr:PARA_18890

Subsystem: Fatty acid biosynthesis